Glucuronate Metabolism in Thermotoga maritima MSB8
Subsystem of Result_T_maritima_iTZ479 (ankueken/SCC), a genome-scale metabolic model of Thermotoga maritima MSB8. It holds 10 reactions and 5 genes.

- 2-Dehydro-3-deoxy-D-gluconate + ATP → 2-Dehydro-3-deoxy-D-gluconate 6-phosphate + ADP + H+ in the cytosol. 2-dehydro-3-deoxygluconokinase reversible, encoded by TM_0067.
- 2-Dehydro-3-deoxy-D-gluconate 6-phosphate + ADP + H+ → 2-Dehydro-3-deoxy-D-gluconate + ATP in the cytosol. 2-dehydro-3-deoxygluconokinase reversible, encoded by TM_0067.
- 2-Dehydro-3-deoxy-D-gluconate + H2O → D-Mannonate in the cytosol. D-mannonate hydrolyase, encoded by TM_0069.
- D-Mannonate + NAD+ → D-Fructuronate + H+ + NADH in the cytosol. Mannonate oxidoreductase (EC 1.1.1.57), encoded by TM_0068.
- D-Fructuronate → D-Glucuronate in the cytosol. glucuronate isomerase (D-glucuronate) (EC 5.3.1.12), encoded by TM_0064.
- D-Glucuronate → D-Fructuronate in the cytosol. glucuronate isomerase (D-glucuronate) (EC 5.3.1.12), encoded by TM_0064.
- D-Fructuronate + H+ + NADH → D-Mannonate + NAD+ in the cytosol. Mannonate oxidoreductase (EC 1.1.1.57), encoded by TM_0068.
- D-Mannonate → 2-Dehydro-3-deoxy-D-gluconate + H2O in the cytosol. D-mannonate hydrolyase, encoded by TM_0069.
- 2-Dehydro-3-deoxy-D-gluconate 6-phosphate → Glyceraldehyde 3-phosphate + Pyruvate in the cytosol. 2-dehydro-3-deoxy-phosphogluconate aldolase, encoded by TM_0066.
- Glyceraldehyde 3-phosphate + Pyruvate → 2-Dehydro-3-deoxy-D-gluconate 6-phosphate in the cytosol. 2-dehydro-3-deoxy-phosphogluconate aldolase, encoded by TM_0066.

Genes: TM_0067, TM_0066, TM_0064, TM_0068, TM_0069